One subsystem of 693988.0 (lanl/friendlyNets), a genome-scale metabolic model of Bilophila sp. 4_1_30: 4 reactions and 12 genes.
The model file names no subsystems; reactions are grouped by the subsystem or pathway that their identifiers have in BiGG, VMH, KEGG or MetaCyc, so a group may be only a fragment of its pathway.

1. (S)-Malate:NADP+ oxidoreductase(oxaloacetate-decarboxylating), EC 1.1.1.40
   NADP + L-Malate → NADPH + CO2 + Pyruvate  (cytosol)
   Genes: EGW42576.1 or EGW45628.1 or EGW45943.1

2. ATP:pyruvate,phosphate phosphotransferase, EC 2.7.9.1
   ATP + Phosphate + Pyruvate → PPi + AMP + Phosphoenolpyruvate + 2 H+  (cytosol)
   Genes: EGW42607.1

3. (R)-S-Lactoylglutathione hydrolase, EC 3.1.2.6
   (R)-S-Lactoylglutathione + H2O → GSH + D-Lactate + H+  (cytosol)
   Genes: EGW42226.1

4. Acetyl-CoA:formate C-acetyltransferase, EC 2.3.1.54
   Acetyl-CoA + Formate → CoA + Pyruvate  (cytosol)
   Genes: EGW42320.1 or EGW44426.1 or EGW43417.1 or EGW45169.1 or EGW45776.1 or EGW42323.1 or EGW44428.1

Subsystem: Pyruvate metabolism